# Glutathione metabolism - Rickettsia rickettsii Brazil
KEGG pathway rrb00480
Organism: Rickettsia rickettsii Brazil (Prokaryotes > Bacteria > Alphaproteobacteria > Rickettsia)
Projected from a reference pathway through KEGG orthologs, so not all of it need apply to this organism.
Class: Metabolism > Metabolism of other amino acids

Reactions
  Cys-Gly => Glycine + L-Cysteine. Cys-Gly + H2O <=> L-Cysteine + Glycine (R00899, EC 3.4.11.1). Catalysed by leucyl aminopeptidase: RPN_05855.
  R-S-Cysteinylglycine => S-Substituted L-cysteine + Glycine. R-S-Cysteinylglycine + H2O <=> S-Substituted L-cysteine + Glycine (R04951, EC 3.4.11.1). Catalysed by leucyl aminopeptidase: RPN_05855.
  NADP+ => NADPH. Isocitrate + NADP+ <=> 2-Oxoglutarate + CO2 + NADPH + H+ (R00267, EC 1.1.1.42). Catalysed by isocitrate dehydrogenase: RPN_04905.
